One subsystem of 33945.8 (emmamglass/ProbioticsAndWomensHealth), a genome-scale metabolic model of Enterococcus avium: 6 reactions and 15 genes.
The model file names no subsystems; reactions are grouped by the subsystem or pathway that their identifiers have in BiGG, VMH, KEGG or MetaCyc, so a group may be only a fragment of its pathway.
Gene identifiers with a prefix, such as bpb:bpr_I2540, appear to be sequence matches in KEGG and can belong to other species.

1. ATP:carbamate phosphotransferase, EC 2.7.2.2
   Carbamate + ATP <=> ADP + Carbamoylphosphate  (cytosol)
   Genes: bpb:bpr_I2540 or haxi:HAALTHF_04080n or eav:EH197_15270 or eav:EH197_03740 or eav:EH197_15275

2. ethylnitronate:oxygen 2-oxidoreductase (nitrite-forming), EC 1.13.12.16
   Ethylnitronate + FMNH2 + O2 + H+ <=> FMN + Nitrite + H2O + Acetaldehyde  (cytosol)
   Genes: cdb:CDBH8_1365 or bao:BAMF_2926 or abut:Ami103574_14870

3. ammonium-hydroxide:NADP+ oxidoreductase, EC 1.7.1.4
   3 NADH + 4 H+ + Nitrite => NH4OH + H2O + 3 NAD  (cytosol)
   Genes: dth:DICTH_1873 or drt:Dret_1495 or mgm:Mmc1_0808 or rut:FIU92_12230 or psyt:DSAG12_01131

4. Ammonia:ferredoxin oxidoreductase, EC 1.7.7.1
   2 H2O + NH3 + 6 Oxidizedferredoxin <=> 7 H+ + Nitrite + 6 Reducedferredoxin  (cytosol)

5. reduced ferredoxin:dinitrogen oxidoreductase (ATP-hydrolysing), EC 1.18.6.1
   N2 + 8 Reducedferredoxin + 16 H2O + 16 ATP <=> 8 Oxidizedferredoxin + H2 + 16 ADP + 16 Phosphate + 2 NH3 + 6 H+  (cytosol)
   Genes: mvn:Mevan_1152

6. Nitrile aminohydrolase, EC 3.5.5.1, 3.5.5.2, 3.5.5.5
   R-CN + 2 H2O <=> NH3 + Carboxylic acid  (cytosol)
   Genes: ges:VT84_22790

Genes: mvn:Mevan_1152, bpb:bpr_I2540, haxi:HAALTHF_04080n, eav:EH197_15270, eav:EH197_03740, eav:EH197_15275, cdb:CDBH8_1365, bao:BAMF_2926, abut:Ami103574_14870, dth:DICTH_1873, drt:Dret_1495, mgm:Mmc1_0808, rut:FIU92_12230, psyt:DSAG12_01131, ges:VT84_22790

Subsystem: Nitrogen metabolism